One subsystem of Lactobacillus reuteri strain 107e (Tjmoutinho/Lactobacillus), a genome-scale metabolic model of Limosilactobacillus reuteri: 3 reactions and 1 gene.
The model file names no subsystems; reactions are grouped by the subsystem or pathway that their identifiers have in BiGG, VMH, KEGG or MetaCyc, so a group may be only a fragment of its pathway.

- NAD + 3-Hydroxy-OPC8-CoA <-> NADH + H+ + 3-Oxo-OPC8-CoA in the cytosol. rxn07680 (EC 1.1.1.211, 1.1.1.35), encoded by 1598_._336_._peg_._623.
- NAD + 3-Hydroxy-OPC4-CoA <-> NADH + H+ + 3-Oxo-OPC4-CoA in the cytosol. rxn07688 (EC 1.1.1.211, 1.1.1.35), encoded by 1598_._336_._peg_._623.
- NAD + 3-Hydroxy-OPC6-CoA <-> NADH + H+ + 3-Oxo-OPC6-CoA in the cytosol. rxn07684 (EC 1.1.1.211, 1.1.1.35), encoded by 1598_._336_._peg_._623.

Subsystem: alpha-Linolenic acid metabolism